Fatty Acid Metabolism in Wolbachia endosymbiont of Onchocerca ochengi wOo
Subsystem of EMBL GEMs Wolbachia endosymbiont of Onchocerca ochengi wOo, a genome-scale metabolic model of Wolbachia endosymbiont of Onchocerca ochengi wOo. It holds 4 reactions.
The model file names no subsystems; reactions are grouped by the subsystem or pathway that their identifiers have in BiGG, VMH, KEGG or MetaCyc, so a group may be only a fragment of its pathway.

1. Fatty acid oxidation (tetradecanoate) (FAO1)
   ATP + 7 CoA + 6 FAD + 6 H2O + 6 NAD+ + Tetradecanoate (n-C14:0) -> 7 Acetyl-CoA + AMP + 6 FADH2 + 6 H+ + 6 NADH + Diphosphate  (cytosol)

2. FAO10
   ATP + 9 CoA + 7 FAD + 8 H2O + 8 NAD+ + Octadecenoate (n-C18:1) -> 9 Acetyl-CoA + AMP + 7 FADH2 + 8 H+ + 8 NADH + Diphosphate  (cytosol)

3. Fatty acid oxidation (n-C16:0) (FAO2)
   ATP + 8 CoA + 7 FAD + 7 H2O + Hexadecanoate (n-C16:0) + 7 NAD+ -> 8 Acetyl-CoA + AMP + 7 FADH2 + 7 H+ + 7 NADH + Diphosphate  (cytosol)

4. Fatty acid oxidation (octadecanoate) (FAO3)
   ATP + 9 CoA + 8 FAD + 8 H2O + 8 NAD+ + Octadecanoate (n-C18:0) -> 9 Acetyl-CoA + AMP + 8 FADH2 + 8 H+ + 8 NADH + Diphosphate  (cytosol)